Nocardioides sp. T5 (Dengtongchu/Genome-metabolic-model): Other Amino Acid Metabolism
Organism: Nocardioides sp. T5
6 reactions and 4 genes.
The model file names no subsystems; reactions are grouped by the subsystem or pathway that their identifiers have in BiGG, VMH, KEGG or MetaCyc, so a group may be only a fragment of its pathway.

- 4 Acetamidobutanoate + H2O => 4-Aminobutanoate + Acetate in the cytosol. 4 acetamidobutyrate deacetylase (EC 3.5.1.63), no gene assigned. Rhea 15897, 15898; KEGG R01987; MetaNetX MNXR95134.
- Acetamide + H2O => Acetate + Ammonium in the cytosol. Amidase (EC 3.5.1.4), encoded by XPB95086_1 or XPB95651_1. Rhea 45048, 45049; KEGG R00321; MetaNetX MNXR95815.
- Choline + Nicotinamide adenine dinucleotide => Betaine aldehyde + H+ + Nicotinamide adenine dinucleotide - reduced in the cytosol. Choline dehydrogenase (EC 1.1.1.1), encoded by XPB95113_1. Rhea 33051, 33052; KEGG R08557; MetaNetX MNXR96697.
- D-Alanine + H2O + O2 => Hydrogen peroxide + Ammonium + Pyruvate in the cytosol. D amino acid oxidase (EC 1.4.3.19, 1.4.3.3), encoded by XPB95897_1. Rhea 22688, 22689; KEGG R05861; MetaNetX MNXR97134.
- L-Alanine + Reduced glutathione => Cys Gly + 5 L Glutamyl L alanine in the cytosol. G glutamyltransferase (EC 2.3.2.2), no gene assigned. MetaNetX MNXR100451.
- H+ + Ammonium hydroxide <=> H2O + Ammonium in the cytosol. NH4OH dissociation, no gene assigned. MetaNetX MNXR101949.